One subsystem of SRR9275343.asm1 (Gibbons-Lab/2021_microbiome_course_data), a genome-scale metabolic model of an organism or community that the file does not name: 20 reactions and 22 genes.
The model file names no subsystems; reactions are grouped by the subsystem or pathway that their identifiers have in BiGG, VMH, KEGG or MetaCyc, so a group may be only a fragment of its pathway.

reaction | equation | compartment | EC | gene rule | PMID
3-deoxy-D-arabino-heptulosonate 7-phosphate synthetase | D-Erythrose 4-phosphate + H2O + Phosphoenolpyruvate => 2-Dehydro-3-deoxy-D-arabino-heptonate 7-phosphate + Phosphate | cytosol | 2.5.1.54 | k79_63_116 or k79_63_117 | -
3-dehydroquinate synthase | 2-Dehydro-3-deoxy-D-arabino-heptonate 7-phosphate => 3-Dehydroquinate + Phosphate | cytosol | 4.2.3.4 | k79_61_111 | -
3-dehydroquinate dehydratase, irreversible | 3-Dehydroquinate => 3-Dehydroshikimate + H2O | cytosol | 4.2.1.10 | k79_44_126 or k79_61_110 or k79_61_111 | -
Shikimate dehydrogenase | 3-Dehydroshikimate + H+ + Nicotinamide adenine dinucleotide phosphate - reduced <=> Nicotinamide adenine dinucleotide phosphate + Shikimate | cytosol | 1.1.1.25, 1.1.1.282 | k79_42_29 or k79_61_111 | -
Shikimate kinase | ATP + Shikimate => ADP + H+ + Shikimate 5-phosphate | cytosol | 2.7.1.71 | k79_61_111 | -
3-phosphoshikimate 1-carboxyvinyltransferase | Phosphoenolpyruvate + Shikimate 5-phosphate <=> 5-O-(1-Carboxyvinyl)-3-phosphoshikimate + Phosphate | cytosol | 2.5.1.19 | k79_2_135 or k79_61_111 or k79_61_132 | -
Chorismate synthase | 5-O-(1-Carboxyvinyl)-3-phosphoshikimate => Chorismate + Phosphate | cytosol | 4.2.3.5 | k79_61_112 | -
Anthranilate synthase | Chorismate + L-Glutamine => Anthranilate + L-Glutamate + H+ + Pyruvate | cytosol | 4.1.3.27 | k79_5_101 or k79_61_25 or (k79_2_90 and k79_61_25) or (k79_5_101 and k79_61_25) | -
Anthranilate phosphoribosyltransferase | Anthranilate + 5-Phospho-alpha-D-ribose 1-diphosphate => Diphosphate + N-(5-Phospho-D-ribosyl)anthranilate | cytosol | 2.4.2.18 | k79_2_90 or k79_5_101 or k79_61_25 | -
Phosphoribosylanthranilate isomerase (irreversible) | N-(5-Phospho-D-ribosyl)anthranilate => 1-(2-Carboxyphenylamino)-1-deoxy-D-ribulose 5-phosphate | cytosol | 5.3.1.24 | k79_49_61 | -
Indole-3-glycerol-phosphate synthase | 1-(2-Carboxyphenylamino)-1-deoxy-D-ribulose 5-phosphate + H+ => C'-(3-Indolyl)-glycerol 3-phosphate + CO2 + H2O | cytosol | 4.1.1.48 | k79_5_101 or k79_61_24 | -
Tryptophan synthase (indoleglycerol phosphate) | C'-(3-Indolyl)-glycerol 3-phosphate + L-Serine => Glyceraldehyde 3-phosphate + H2O + L-Tryptophan | cytosol | 4.2.1.20 | k79_61_23 or k79_61_24 or (k79_61_23 and k79_61_24) | -
Tryptophan synthase (indoleglycerol phosphate) | C'-(3-Indolyl)-glycerol 3-phosphate => Glyceraldehyde 3-phosphate + Indole | cytosol | 4.1.2.8, 4.2.1.20 | k79_61_23 or k79_61_24 or (k79_61_23 and k79_61_24) | -
Tryptophan synthase (indole) | Indole + L-Serine => H2O + L-Tryptophan | cytosol | 4.2.1.122, 4.2.1.20 | k79_61_24 or (k79_61_23 and k79_61_24) | -
Phenylalanine transaminase | 2-Oxoglutarate + L-Phenylalanine <=> L-Glutamate + Phenylpyruvate | cytosol | 2.6.1.1, 2.6.1.5, 2.6.1.57, 2.6.1.9 | k79_28_1 or k79_45_24 or k79_49_65 or k79_63_145 or k79_63_198 | -
Tyrosine transaminase | 2-Oxoglutarate + L-Tyrosine <=> 3-(4-Hydroxyphenyl)pyruvate + L-Glutamate | cytosol | 2.6.1.1, 2.6.1.5, 2.6.1.57, 2.6.1.9 | k79_28_1 or k79_45_24 or k79_49_65 or k79_63_145 or k79_63_198 | -
Tyrosine transaminase  irreversible | 3-(4-Hydroxyphenyl)pyruvate + L-Glutamate => 2-Oxoglutarate + L-Tyrosine | cytosol | 2.6.1.1, 2.6.1.5, 2.6.1.57, 2.6.1.9 | k79_63_145 | -
Chorismate mutase | Chorismate => Prephenate | cytosol | 5.4.99.5 | k79_44_113 | -
Prephenate dehydrogenase | Nicotinamide adenine dinucleotide + Prephenate => 3-(4-Hydroxyphenyl)pyruvate + CO2 + Nicotinamide adenine dinucleotide - reduced | cytosol | 1.3.1.12 | k79_2_135 or k79_44_113 | -
Prephenate dehydratase | H+ + Prephenate => CO2 + H2O + Phenylpyruvate | cytosol | 4.2.1.51, 4.2.1.91 | k79_2_136 | -

Subsystem: Tyrosine, Tryptophan, and Phenylalanine Metabolism